One subsystem of SRR9221901.asm1 (Gibbons-Lab/2021_microbiome_course_data), a genome-scale metabolic model of an organism or community that the file does not name: 7 reactions and 4 genes.
The model file names no subsystems; reactions are grouped by the subsystem or pathway that their identifiers have in BiGG, VMH, KEGG or MetaCyc, so a group may be only a fragment of its pathway.

1. Adenosylcobinamide-phosphate synthase, EC 6.3.1.10
   Adenosyl-cobyric acid + 1-Aminopropan-2-ol + ATP => Adenosyl cobinamide + ADP + H+ + Phosphate  (cytosol)
   Genes: k141_70_251
   KEGG R07302; MetaNetX MNXR95438

2. Adenosylcobinamide-phosphate synthase, EC 6.3.1.10
   Adenosyl-cobyric acid + D-1-Aminopropan-2-ol O-phosphate + ATP => Adenosyl cobinamide phosphate + ADP + H+ + Phosphate  (cytosol)
   Genes: k141_70_251
   Rhea 21896, 21897; KEGG R06529; MetaNetX MNXR95439

3. Hydroxymethylpyrimidine kinase (CTP)
   4-Amino-5-hydroxymethyl-2-methylpyrimidine + CTP => 4-Amino-2-methyl-5-phosphomethylpyrimidine + CDP + H+  (cytosol)
   Genes: k141_70_178
   MetaNetX MNXR143165

4. Hydroxymethylpyrimidine kinase (UTP)
   4-Amino-5-hydroxymethyl-2-methylpyrimidine + UTP => 4-Amino-2-methyl-5-phosphomethylpyrimidine + H+ + UDP  (cytosol)
   Genes: k141_70_178
   MetaNetX MNXR143166

5. Hydroxymethylpyrimidine kinase (GTP)
   4-Amino-5-hydroxymethyl-2-methylpyrimidine + GTP => 4-Amino-2-methyl-5-phosphomethylpyrimidine + GDP + H+  (cytosol)
   Genes: k141_70_178
   MetaNetX MNXR143167

6. 5,10-methylenetetrahydrofolate reductase (FADH2), EC 1.7.99.5
   FADH2 + H+ + 5,10-Methylenetetrahydrofolate => 5-Methyltetrahydrofolate + FAD  (cytosol)
   Genes: k141_20_10
   MetaNetX MNXR101753

7. Phosphopantothenate-cysteine ligase, EC 6.3.2.5
   D-4'-Phosphopantothenate + CTP + L-Cysteine => N-((R)-4-Phosphopantothenoyl)-L-cysteine + CDP + H+ + Phosphate  (cytosol)
   Genes: k141_59_29
   MetaNetX MNXR103118

Genes: k141_70_251, k141_70_178, k141_20_10, k141_59_29

Subsystem: Vitamins and Cofactor Biosynthesis